iEbie (maureencarey/paradigm): Fructose and mannose metabolism
Organism: an organism or community that the file does not name
3 reactions.
The model file names no subsystems; reactions are grouped by the subsystem or pathway that their identifiers have in BiGG, VMH, KEGG or MetaCyc, so a group may be only a fragment of its pathway.

reaction | equation | compartment | EC | gene rule | PMID
Mannose 1 phosphate guanylyltransferase | GTP + H+ + D-Mannose 1-phosphate -> GDP-D-mannose + Diphosphate | cytoplasm | 2.7.7.13 | - | -
Ketohexokinase | ATP + D-Fructose -> ADP + D-Fructose 1-phosphate + H+ | cytoplasm | 2.7.1.3 | - | -
D Fructose 1 phosphate D glyceraldehyde 3 phosphate lyase | D-Fructose 1-phosphate -> Dihydroxyacetone phosphate + D-Glyceraldehyde | cytoplasm | 4.1.2.13 | - | -